AGORA2 Enterococcus faecalis B4259: Fatty acid oxidation
Organism: Enterococcus faecalis B4259
3 reactions and 5 genes.

reaction | equation | compartment | EC | gene rule | PMID
ACCOAC: Acetyl Coenzyme A Carboxylase | Acetyl-CoA + ATP + Bicarbonate => ADP + proton + Malonyl-CoA + hydrogenphosphate | cytosol | 6.4.1.2 | SQC_RS04205 | -
MCOATA: Malonyl Coenzyme A-Acp Transacylase | acyl carrier protein + Malonyl-CoA <=> Coenzyme A + Malonyl-[acyl-carrier protein] | cytosol | 2.3.1.85 | SQC_RS16765 | -
ACOATA: Acetyl Coenzyme A Acp Transacylase | acyl carrier protein + Acetyl-CoA <=> Acetyl-ACP + Coenzyme A | cytosol | 2.3.1.38 | (SQC_RS19630 or SQC_RS16755) and SQC_RS16780 | -

Genes: SQC_RS04205, SQC_RS19630, SQC_RS16755, SQC_RS16780, SQC_RS16765